One subsystem of Lactobacillus sp. UMNPBX5 (Tjmoutinho/Lactobacillus), a genome-scale metabolic model of Lactobacillus sp. UMNPBX5: 10 reactions and 4 genes.
The model file names no subsystems; reactions are grouped by the subsystem or pathway that their identifiers have in BiGG, VMH, KEGG or MetaCyc, so a group may be only a fragment of its pathway.

- 2-Oxoglutarate + L-Tyrosine ⇌ L-Glutamate + p-hydroxyphenylpyruvate in the cytosol. L-Tyrosine:2-oxoglutarate aminotransferase (EC 2.6.1.1, 2.6.1.5, 2.6.1.57), encoded by 2042042_._3_._peg_._700.
- SHCHC → H2O + Succinylbenzoate in the cytosol. (1R,6R)-6-hydroxy-2-succinylcyclohexa-2,4-diene-1-carboxylate hydrolyase (2-succinylbenzoate-forming) (EC 4.2.1.113), encoded by 2042042_._3_._peg_._1845.
- ATP + CoA + Succinylbenzoate → PPi + AMP + H+ + Succinylbenzoyl-CoA in the cytosol. O-Succinylbenzoate:CoA ligase (AMP-forming) (EC 6.2.1.26), encoded by 2042042_._3_._peg_._977.
- H+ + Succinylbenzoyl-CoA → H2O + 1,4-Dihydroxy-2-naphthoyl-CoA in the cytosol. 4-(2-carboxyphenyl)-4-oxobutanoyl-CoA dehydratase (cyclizing) (EC 4.1.3.36), encoded by 2042042_._3_._peg_._978.
- S-Adenosyl-L-methionine + 2-Octaprenyl-6-methoxy-1,4-benzoquinone → S-Adenosyl-homocysteine + H+ + 2-Octaprenyl-3-methyl-6-methoxy-1,4-benzoquinone in the cytosol. rxn03397_c (EC 2.1.1.201), no gene assigned.
- NADPH + O2 + H+ + 2-Octaprenyl-3-methyl-6-methoxy-1,4-benzoquinone → H2O + NADP + 2-Octaprenyl-3-methyl-5-hydroxy-6-methoxy-1,4-benzoquinone in the cytosol. 2-Octaprenyl-3-methyl-6-methoxy-1,4-benzoquinone ,NADPH2:oxygen oxidoreductase (EC 1.14.13.-), no gene assigned.
- S-Adenosyl-L-methionine + 2-Octaprenyl-3-methyl-5-hydroxy-6-methoxy-1,4-benzoquinone → S-Adenosyl-homocysteine + H+ + Ubiquinone-8 in the cytosol. 3-demethylubiquinone-9 3-o-methyltransferase (EC 2.1.1.64), no gene assigned.
- 4-Hydroxybenzoate + Farnesylfarnesylgeraniol → PPi + H+ + 3-Octaprenyl-4-hydroxybenzoate in the cytosol. all-trans-octaprenyl-diphosphate:4-hydroxybenzoate 3-octaprenyltransferase (EC 2.5.1.-, 2.5.1.39), no gene assigned.
- H+ + 3-Octaprenyl-4-hydroxybenzoate → CO2 + 2-Octaprenylphenol in the cytosol. 3-octaprenyl-4-hydroxybenzoate carboxy-lyase (EC 4.1.1.-), no gene assigned.
- S-Adenosyl-L-methionine + 2-Octaprenyl-6-hydroxyphenol → S-Adenosyl-homocysteine + H+ + 2-Octaprenyl-6-methoxyphenol in the cytosol. S-adenosyl-L-methionine:3-(all-trans-octaprenyl)benzene-1,2-diol 2-O-methyltransferase (EC 2.1.1.222), no gene assigned.

Genes: 2042042_._3_._peg_._700, 2042042_._3_._peg_._978, 2042042_._3_._peg_._977, 2042042_._3_._peg_._1845

Subsystem: Ubiquinone and other terpenoid-quinone biosynthesis